Glycerol-3-phosphate dehydrogenase [NAD(+)], cytoplasmic (gene GPD1, UniProt P21695, HMDBP00837, locus 12q12-q13); also called GPD-C, GPDH-C (part 74 of 162)

Organism: Homo sapiens

Pathways
Cardiolipin Biosynthesis CL(i-14:0/i-13:0/a-15:0/i-15:0) (SMP62014); Cardiolipin Biosynthesis CL(i-14:0/i-13:0/a-15:0/i-16:0) (SMP62015); Cardiolipin Biosynthesis CL(i-14:0/i-13:0/a-15:0/i-17:0) (SMP62016); Cardiolipin Biosynthesis CL(i-14:0/i-13:0/a-15:0/i-18:0) (SMP62017); Cardiolipin Biosynthesis CL(i-14:0/i-13:0/a-15:0/i-19:0) (SMP62018); Cardiolipin Biosynthesis CL(i-14:0/i-13:0/a-15:0/i-20:0) (SMP62019); Cardiolipin Biosynthesis CL(i-14:0/i-13:0/a-15:0/i-21:0) (SMP62020); Cardiolipin Biosynthesis CL(i-14:0/i-13:0/a-15:0/i-22:0) (SMP62021); Cardiolipin Biosynthesis CL(i-14:0/i-13:0/a-15:0/i-24:0) (SMP62022); Cardiolipin Biosynthesis CL(i-14:0/i-13:0/a-17:0/18:2(9Z,11Z)) (SMP62023); Cardiolipin Biosynthesis CL(i-14:0/i-13:0/a-17:0/a-13:0) (SMP62024); Cardiolipin Biosynthesis CL(i-14:0/i-13:0/a-17:0/a-15:0) (SMP62025); Cardiolipin Biosynthesis CL(i-14:0/i-13:0/a-17:0/a-17:0) (SMP62026); Cardiolipin Biosynthesis CL(i-14:0/i-13:0/a-17:0/a-21:0) (SMP62027); Cardiolipin Biosynthesis CL(i-14:0/i-13:0/a-17:0/a-25:0) (SMP62028); Cardiolipin Biosynthesis CL(i-14:0/i-13:0/a-17:0/i-12:0) (SMP62029); Cardiolipin Biosynthesis CL(i-14:0/i-13:0/a-17:0/i-13:0) (SMP62030); Cardiolipin Biosynthesis CL(i-14:0/i-13:0/a-17:0/i-14:0) (SMP62031); Cardiolipin Biosynthesis CL(i-14:0/i-13:0/a-17:0/i-15:0) (SMP62032); Cardiolipin Biosynthesis CL(i-14:0/i-13:0/a-17:0/i-16:0) (SMP62033); Cardiolipin Biosynthesis CL(i-14:0/i-13:0/a-17:0/i-17:0) (SMP62034); Cardiolipin Biosynthesis CL(i-14:0/i-13:0/a-17:0/i-18:0) (SMP62035); Cardiolipin Biosynthesis CL(i-14:0/i-13:0/a-17:0/i-19:0) (SMP62036); Cardiolipin Biosynthesis CL(i-14:0/i-13:0/a-17:0/i-20:0) (SMP62037); Cardiolipin Biosynthesis CL(i-14:0/i-13:0/a-17:0/i-21:0) (SMP62038); Cardiolipin Biosynthesis CL(i-14:0/i-13:0/a-17:0/i-22:0) (SMP62039); Cardiolipin Biosynthesis CL(i-14:0/i-13:0/a-17:0/i-24:0) (SMP62040); Cardiolipin Biosynthesis CL(i-14:0/i-13:0/a-21:0/18:2(9Z,11Z)) (SMP62041); Cardiolipin Biosynthesis CL(i-14:0/i-13:0/a-21:0/a-13:0) (SMP62042); Cardiolipin Biosynthesis CL(i-14:0/i-13:0/a-21:0/a-15:0) (SMP62043); Cardiolipin Biosynthesis CL(i-14:0/i-13:0/a-21:0/a-17:0) (SMP62044); Cardiolipin Biosynthesis CL(i-14:0/i-13:0/a-21:0/a-21:0) (SMP62045); Cardiolipin Biosynthesis CL(i-14:0/i-13:0/a-21:0/a-25:0) (SMP62046); Cardiolipin Biosynthesis CL(i-14:0/i-13:0/a-21:0/i-12:0) (SMP62047); Cardiolipin Biosynthesis CL(i-14:0/i-13:0/a-21:0/i-13:0) (SMP62048); Cardiolipin Biosynthesis CL(i-14:0/i-13:0/a-21:0/i-14:0) (SMP62049); Cardiolipin Biosynthesis CL(i-14:0/i-13:0/a-21:0/i-15:0) (SMP62050); Cardiolipin Biosynthesis CL(i-14:0/i-13:0/a-21:0/i-16:0) (SMP62051); Cardiolipin Biosynthesis CL(i-14:0/i-13:0/a-21:0/i-17:0) (SMP62052); Cardiolipin Biosynthesis CL(i-14:0/i-13:0/a-21:0/i-18:0) (SMP62053); Cardiolipin Biosynthesis CL(i-14:0/i-13:0/a-21:0/i-19:0) (SMP62054); Cardiolipin Biosynthesis CL(i-14:0/i-13:0/a-21:0/i-20:0) (SMP62055); Cardiolipin Biosynthesis CL(i-14:0/i-13:0/a-21:0/i-21:0) (SMP62056); Cardiolipin Biosynthesis CL(i-14:0/i-13:0/a-21:0/i-22:0) (SMP62057); Cardiolipin Biosynthesis CL(i-14:0/i-13:0/a-21:0/i-24:0) (SMP62058); Cardiolipin Biosynthesis CL(i-14:0/i-13:0/a-25:0/18:2(9Z,11Z)) (SMP62059); Cardiolipin Biosynthesis CL(i-14:0/i-13:0/a-25:0/a-13:0) (SMP62060); Cardiolipin Biosynthesis CL(i-14:0/i-13:0/a-25:0/a-15:0) (SMP62061); Cardiolipin Biosynthesis CL(i-14:0/i-13:0/a-25:0/a-17:0) (SMP62062); Cardiolipin Biosynthesis CL(i-14:0/i-13:0/a-25:0/a-21:0) (SMP62063); Cardiolipin Biosynthesis CL(i-14:0/i-13:0/a-25:0/a-25:0) (SMP62064); Cardiolipin Biosynthesis CL(i-14:0/i-13:0/a-25:0/i-12:0) (SMP62065); Cardiolipin Biosynthesis CL(i-14:0/i-13:0/a-25:0/i-13:0) (SMP62066); Cardiolipin Biosynthesis CL(i-14:0/i-13:0/a-25:0/i-14:0) (SMP62067); Cardiolipin Biosynthesis CL(i-14:0/i-13:0/a-25:0/i-15:0) (SMP62068); Cardiolipin Biosynthesis CL(i-14:0/i-13:0/a-25:0/i-16:0) (SMP62069); Cardiolipin Biosynthesis CL(i-14:0/i-13:0/a-25:0/i-17:0) (SMP62070); Cardiolipin Biosynthesis CL(i-14:0/i-13:0/a-25:0/i-18:0) (SMP62071); Cardiolipin Biosynthesis CL(i-14:0/i-13:0/a-25:0/i-19:0) (SMP62072); Cardiolipin Biosynthesis CL(i-14:0/i-13:0/a-25:0/i-20:0) (SMP62073); Cardiolipin Biosynthesis CL(i-14:0/i-13:0/a-25:0/i-21:0) (SMP62074); Cardiolipin Biosynthesis CL(i-14:0/i-13:0/a-25:0/i-22:0) (SMP62075); Cardiolipin Biosynthesis CL(i-14:0/i-13:0/a-25:0/i-24:0) (SMP62076); Cardiolipin Biosynthesis CL(i-14:0/i-13:0/i-12:0/18:2(9Z,11Z)) (SMP62077); Cardiolipin Biosynthesis CL(i-14:0/i-13:0/i-12:0/a-13:0) (SMP62078); Cardiolipin Biosynthesis CL(i-14:0/i-13:0/i-12:0/a-15:0) (SMP62079); Cardiolipin Biosynthesis CL(i-14:0/i-13:0/i-12:0/a-17:0) (SMP62080); Cardiolipin Biosynthesis CL(i-14:0/i-13:0/i-12:0/a-21:0) (SMP62081); Cardiolipin Biosynthesis CL(i-14:0/i-13:0/i-12:0/a-25:0) (SMP62082); Cardiolipin Biosynthesis CL(i-14:0/i-13:0/i-12:0/i-12:0) (SMP62083); Cardiolipin Biosynthesis CL(i-14:0/i-13:0/i-12:0/i-13:0) (SMP62084); Cardiolipin Biosynthesis CL(i-14:0/i-13:0/i-12:0/i-14:0) (SMP62085); Cardiolipin Biosynthesis CL(i-14:0/i-13:0/i-12:0/i-15:0) (SMP62086); Cardiolipin Biosynthesis CL(i-14:0/i-13:0/i-12:0/i-16:0) (SMP62087); Cardiolipin Biosynthesis CL(i-14:0/i-13:0/i-12:0/i-17:0) (SMP62088); Cardiolipin Biosynthesis CL(i-14:0/i-13:0/i-12:0/i-18:0) (SMP62089); Cardiolipin Biosynthesis CL(i-14:0/i-13:0/i-12:0/i-19:0) (SMP62090); Cardiolipin Biosynthesis CL(i-14:0/i-13:0/i-12:0/i-20:0) (SMP62091); Cardiolipin Biosynthesis CL(i-14:0/i-13:0/i-12:0/i-21:0) (SMP62092); Cardiolipin Biosynthesis CL(i-14:0/i-13:0/i-12:0/i-22:0) (SMP62093); Cardiolipin Biosynthesis CL(i-14:0/i-13:0/i-12:0/i-24:0) (SMP62094); Cardiolipin Biosynthesis CL(i-14:0/i-13:0/i-13:0/18:2(9Z,11Z)) (SMP62095); Cardiolipin Biosynthesis CL(i-14:0/i-13:0/i-13:0/a-13:0) (SMP62096); Cardiolipin Biosynthesis CL(i-14:0/i-13:0/i-13:0/a-15:0) (SMP62097); Cardiolipin Biosynthesis CL(i-14:0/i-13:0/i-13:0/a-17:0) (SMP62098); Cardiolipin Biosynthesis CL(i-14:0/i-13:0/i-13:0/a-21:0) (SMP62099); Cardiolipin Biosynthesis CL(i-14:0/i-13:0/i-13:0/a-25:0) (SMP62100); Cardiolipin Biosynthesis CL(i-14:0/i-13:0/i-13:0/i-12:0) (SMP62101); Cardiolipin Biosynthesis CL(i-14:0/i-13:0/i-13:0/i-13:0) (SMP62102); Cardiolipin Biosynthesis CL(i-14:0/i-13:0/i-13:0/i-14:0) (SMP62103); Cardiolipin Biosynthesis CL(i-14:0/i-13:0/i-13:0/i-15:0) (SMP62104); Cardiolipin Biosynthesis CL(i-14:0/i-13:0/i-13:0/i-16:0) (SMP62105); Cardiolipin Biosynthesis CL(i-14:0/i-13:0/i-13:0/i-17:0) (SMP62106); Cardiolipin Biosynthesis CL(i-14:0/i-13:0/i-13:0/i-18:0) (SMP62107); Cardiolipin Biosynthesis CL(i-14:0/i-13:0/i-13:0/i-19:0) (SMP62108); Cardiolipin Biosynthesis CL(i-14:0/i-13:0/i-13:0/i-20:0) (SMP62109); Cardiolipin Biosynthesis CL(i-14:0/i-13:0/i-13:0/i-21:0) (SMP62110); Cardiolipin Biosynthesis CL(i-14:0/i-13:0/i-13:0/i-22:0) (SMP62111); Cardiolipin Biosynthesis CL(i-14:0/i-13:0/i-13:0/i-24:0) (SMP62112); Cardiolipin Biosynthesis CL(i-14:0/i-13:0/i-14:0/18:2(9Z,11Z)) (SMP62113); Cardiolipin Biosynthesis CL(i-14:0/i-13:0/i-14:0/a-13:0) (SMP62114); Cardiolipin Biosynthesis CL(i-14:0/i-13:0/i-14:0/a-15:0) (SMP62115); Cardiolipin Biosynthesis CL(i-14:0/i-13:0/i-14:0/a-17:0) (SMP62116); Cardiolipin Biosynthesis CL(i-14:0/i-13:0/i-14:0/a-21:0) (SMP62117); Cardiolipin Biosynthesis CL(i-14:0/i-13:0/i-14:0/a-25:0) (SMP62118); Cardiolipin Biosynthesis CL(i-14:0/i-13:0/i-14:0/i-12:0) (SMP62119); Cardiolipin Biosynthesis CL(i-14:0/i-13:0/i-14:0/i-13:0) (SMP62120); Cardiolipin Biosynthesis CL(i-14:0/i-13:0/i-14:0/i-14:0) (SMP62121); Cardiolipin Biosynthesis CL(i-14:0/i-13:0/i-14:0/i-15:0) (SMP62122); Cardiolipin Biosynthesis CL(i-14:0/i-13:0/i-14:0/i-16:0) (SMP62123); Cardiolipin Biosynthesis CL(i-14:0/i-13:0/i-14:0/i-17:0) (SMP62124); Cardiolipin Biosynthesis CL(i-14:0/i-13:0/i-14:0/i-18:0) (SMP62125); Cardiolipin Biosynthesis CL(i-14:0/i-13:0/i-14:0/i-19:0) (SMP62126); Cardiolipin Biosynthesis CL(i-14:0/i-13:0/i-14:0/i-20:0) (SMP62127); Cardiolipin Biosynthesis CL(i-14:0/i-13:0/i-14:0/i-21:0) (SMP62128); Cardiolipin Biosynthesis CL(i-14:0/i-13:0/i-14:0/i-22:0) (SMP62129); Cardiolipin Biosynthesis CL(i-14:0/i-13:0/i-14:0/i-24:0) (SMP62130); Cardiolipin Biosynthesis CL(i-14:0/i-13:0/i-15:0/18:2(9Z,11Z)) (SMP62131); Cardiolipin Biosynthesis CL(i-14:0/i-13:0/i-15:0/a-13:0) (SMP62132); Cardiolipin Biosynthesis CL(i-14:0/i-13:0/i-15:0/a-15:0) (SMP62133); Cardiolipin Biosynthesis CL(i-14:0/i-13:0/i-15:0/a-17:0) (SMP62134); Cardiolipin Biosynthesis CL(i-14:0/i-13:0/i-15:0/a-21:0) (SMP62135); Cardiolipin Biosynthesis CL(i-14:0/i-13:0/i-15:0/a-25:0) (SMP62136); Cardiolipin Biosynthesis CL(i-14:0/i-13:0/i-15:0/i-12:0) (SMP62137); Cardiolipin Biosynthesis CL(i-14:0/i-13:0/i-15:0/i-13:0) (SMP62138); Cardiolipin Biosynthesis CL(i-14:0/i-13:0/i-15:0/i-14:0) (SMP62139); Cardiolipin Biosynthesis CL(i-14:0/i-13:0/i-15:0/i-15:0) (SMP62140); Cardiolipin Biosynthesis CL(i-14:0/i-13:0/i-15:0/i-16:0) (SMP62141); Cardiolipin Biosynthesis CL(i-14:0/i-13:0/i-15:0/i-17:0) (SMP62142); Cardiolipin Biosynthesis CL(i-14:0/i-13:0/i-15:0/i-18:0) (SMP62143); Cardiolipin Biosynthesis CL(i-14:0/i-13:0/i-15:0/i-19:0) (SMP62144); Cardiolipin Biosynthesis CL(i-14:0/i-13:0/i-15:0/i-20:0) (SMP62145); Cardiolipin Biosynthesis CL(i-14:0/i-13:0/i-15:0/i-21:0) (SMP62146); Cardiolipin Biosynthesis CL(i-14:0/i-13:0/i-15:0/i-22:0) (SMP62147); Cardiolipin Biosynthesis CL(i-14:0/i-13:0/i-15:0/i-24:0) (SMP62148); Cardiolipin Biosynthesis CL(i-14:0/i-13:0/i-16:0/18:2(9Z,11Z)) (SMP62149); Cardiolipin Biosynthesis CL(i-14:0/i-13:0/i-16:0/a-13:0) (SMP62150); Cardiolipin Biosynthesis CL(i-14:0/i-13:0/i-16:0/a-15:0) (SMP62151); Cardiolipin Biosynthesis CL(i-14:0/i-13:0/i-16:0/a-17:0) (SMP62152); Cardiolipin Biosynthesis CL(i-14:0/i-13:0/i-16:0/a-21:0) (SMP62153); Cardiolipin Biosynthesis CL(i-14:0/i-13:0/i-16:0/a-25:0) (SMP62154); Cardiolipin Biosynthesis CL(i-14:0/i-13:0/i-16:0/i-12:0) (SMP62155); Cardiolipin Biosynthesis CL(i-14:0/i-13:0/i-16:0/i-13:0) (SMP62156); Cardiolipin Biosynthesis CL(i-14:0/i-13:0/i-16:0/i-14:0) (SMP62157); Cardiolipin Biosynthesis CL(i-14:0/i-13:0/i-16:0/i-15:0) (SMP62158); Cardiolipin Biosynthesis CL(i-14:0/i-13:0/i-16:0/i-16:0) (SMP62159); Cardiolipin Biosynthesis CL(i-14:0/i-13:0/i-16:0/i-17:0) (SMP62160); Cardiolipin Biosynthesis CL(i-14:0/i-13:0/i-16:0/i-18:0) (SMP62161); Cardiolipin Biosynthesis CL(i-14:0/i-13:0/i-16:0/i-19:0) (SMP62162); Cardiolipin Biosynthesis CL(i-14:0/i-13:0/i-16:0/i-20:0) (SMP62163); Cardiolipin Biosynthesis CL(i-14:0/i-13:0/i-16:0/i-21:0) (SMP62164); Cardiolipin Biosynthesis CL(i-14:0/i-13:0/i-16:0/i-22:0) (SMP62165); Cardiolipin Biosynthesis CL(i-14:0/i-13:0/i-16:0/i-24:0) (SMP62166); Cardiolipin Biosynthesis CL(i-14:0/i-13:0/i-17:0/18:2(9Z,11Z)) (SMP62167); Cardiolipin Biosynthesis CL(i-14:0/i-13:0/i-17:0/a-13:0) (SMP62168); Cardiolipin Biosynthesis CL(i-14:0/i-13:0/i-17:0/a-15:0) (SMP62169); Cardiolipin Biosynthesis CL(i-14:0/i-13:0/i-17:0/a-17:0) (SMP62170); Cardiolipin Biosynthesis CL(i-14:0/i-13:0/i-17:0/a-21:0) (SMP62171); Cardiolipin Biosynthesis CL(i-14:0/i-13:0/i-17:0/a-25:0) (SMP62172); Cardiolipin Biosynthesis CL(i-14:0/i-13:0/i-17:0/i-12:0) (SMP62173); Cardiolipin Biosynthesis CL(i-14:0/i-13:0/i-17:0/i-13:0) (SMP62174); Cardiolipin Biosynthesis CL(i-14:0/i-13:0/i-17:0/i-14:0) (SMP62175); Cardiolipin Biosynthesis CL(i-14:0/i-13:0/i-17:0/i-15:0) (SMP62176); Cardiolipin Biosynthesis CL(i-14:0/i-13:0/i-17:0/i-16:0) (SMP62177); Cardiolipin Biosynthesis CL(i-14:0/i-13:0/i-17:0/i-17:0) (SMP62178); Cardiolipin Biosynthesis CL(i-14:0/i-13:0/i-17:0/i-18:0) (SMP62179); Cardiolipin Biosynthesis CL(i-14:0/i-13:0/i-17:0/i-19:0) (SMP62180); Cardiolipin Biosynthesis CL(i-14:0/i-13:0/i-17:0/i-20:0) (SMP62181); Cardiolipin Biosynthesis CL(i-14:0/i-13:0/i-17:0/i-21:0) (SMP62182); Cardiolipin Biosynthesis CL(i-14:0/i-13:0/i-17:0/i-22:0) (SMP62183); Cardiolipin Biosynthesis CL(i-14:0/i-13:0/i-17:0/i-24:0) (SMP62184); Cardiolipin Biosynthesis CL(i-14:0/i-13:0/i-18:0/18:2(9Z,11Z)) (SMP62185); Cardiolipin Biosynthesis CL(i-14:0/i-13:0/i-18:0/a-13:0) (SMP62186); Cardiolipin Biosynthesis CL(i-14:0/i-13:0/i-18:0/a-15:0) (SMP62187); Cardiolipin Biosynthesis CL(i-14:0/i-13:0/i-18:0/a-17:0) (SMP62188); Cardiolipin Biosynthesis CL(i-14:0/i-13:0/i-18:0/a-21:0) (SMP62189); Cardiolipin Biosynthesis CL(i-14:0/i-13:0/i-18:0/a-25:0) (SMP62190); Cardiolipin Biosynthesis CL(i-14:0/i-13:0/i-18:0/i-12:0) (SMP62191); Cardiolipin Biosynthesis CL(i-14:0/i-13:0/i-18:0/i-13:0) (SMP62192); Cardiolipin Biosynthesis CL(i-14:0/i-13:0/i-18:0/i-14:0) (SMP62193); Cardiolipin Biosynthesis CL(i-14:0/i-13:0/i-18:0/i-15:0) (SMP62194); Cardiolipin Biosynthesis CL(i-14:0/i-13:0/i-18:0/i-16:0) (SMP62195); Cardiolipin Biosynthesis CL(i-14:0/i-13:0/i-18:0/i-17:0) (SMP62196); Cardiolipin Biosynthesis CL(i-14:0/i-13:0/i-18:0/i-18:0) (SMP62197); Cardiolipin Biosynthesis CL(i-14:0/i-13:0/i-18:0/i-19:0) (SMP62198); Cardiolipin Biosynthesis CL(i-14:0/i-13:0/i-18:0/i-20:0) (SMP62199); Cardiolipin Biosynthesis CL(i-14:0/i-13:0/i-18:0/i-21:0) (SMP62200); Cardiolipin Biosynthesis CL(i-14:0/i-13:0/i-18:0/i-24:0) (SMP62201); Cardiolipin Biosynthesis CL(i-14:0/i-13:0/i-19:0/18:2(9Z,11Z)) (SMP62202); Cardiolipin Biosynthesis CL(i-14:0/i-13:0/i-19:0/a-13:0) (SMP62203); Cardiolipin Biosynthesis CL(i-14:0/i-13:0/i-19:0/a-15:0) (SMP62204); Cardiolipin Biosynthesis CL(i-14:0/i-13:0/i-19:0/a-17:0) (SMP62205); Cardiolipin Biosynthesis CL(i-14:0/i-13:0/i-19:0/a-21:0) (SMP62206); Cardiolipin Biosynthesis CL(i-14:0/i-13:0/i-19:0/a-25:0) (SMP62207); Cardiolipin Biosynthesis CL(i-14:0/i-13:0/i-19:0/i-12:0) (SMP62208); Cardiolipin Biosynthesis CL(i-14:0/i-13:0/i-19:0/i-13:0) (SMP62209); Cardiolipin Biosynthesis CL(i-14:0/i-13:0/i-19:0/i-14:0) (SMP62210); Cardiolipin Biosynthesis CL(i-14:0/i-13:0/i-19:0/i-15:0) (SMP62211); Cardiolipin Biosynthesis CL(i-14:0/i-13:0/i-19:0/i-16:0) (SMP62212); Cardiolipin Biosynthesis CL(i-14:0/i-13:0/i-19:0/i-17:0) (SMP62213); Cardiolipin Biosynthesis CL(i-14:0/i-13:0/i-19:0/i-18:0) (SMP62214); Cardiolipin Biosynthesis CL(i-14:0/i-13:0/i-19:0/i-19:0) (SMP62215); Cardiolipin Biosynthesis CL(i-14:0/i-13:0/i-19:0/i-20:0) (SMP62216); Cardiolipin Biosynthesis CL(i-14:0/i-13:0/i-19:0/i-21:0) (SMP62217); Cardiolipin Biosynthesis CL(i-14:0/i-13:0/i-19:0/i-22:0) (SMP62218); Cardiolipin Biosynthesis CL(i-14:0/i-13:0/i-19:0/i-24:0) (SMP62219); Cardiolipin Biosynthesis CL(i-14:0/i-13:0/i-20:0/18:2(9Z,11Z)) (SMP62220); Cardiolipin Biosynthesis CL(i-14:0/i-13:0/i-20:0/a-13:0) (SMP62221); Cardiolipin Biosynthesis CL(i-14:0/i-13:0/i-20:0/a-15:0) (SMP62222); Cardiolipin Biosynthesis CL(i-14:0/i-13:0/i-20:0/a-17:0) (SMP62223); Cardiolipin Biosynthesis CL(i-14:0/i-13:0/i-20:0/a-21:0) (SMP62224); Cardiolipin Biosynthesis CL(i-14:0/i-13:0/i-20:0/a-25:0) (SMP62225); Cardiolipin Biosynthesis CL(i-14:0/i-13:0/i-20:0/i-12:0) (SMP62226); Cardiolipin Biosynthesis CL(i-14:0/i-13:0/i-20:0/i-13:0) (SMP62227); Cardiolipin Biosynthesis CL(i-14:0/i-13:0/i-20:0/i-14:0) (SMP62228); Cardiolipin Biosynthesis CL(i-14:0/i-13:0/i-20:0/i-15:0) (SMP62229); Cardiolipin Biosynthesis CL(i-14:0/i-13:0/i-20:0/i-16:0) (SMP62230); Cardiolipin Biosynthesis CL(i-14:0/i-13:0/i-20:0/i-17:0) (SMP62231); Cardiolipin Biosynthesis CL(i-14:0/i-13:0/i-20:0/i-18:0) (SMP62232); Cardiolipin Biosynthesis CL(i-14:0/i-13:0/i-20:0/i-19:0) (SMP62233); Cardiolipin Biosynthesis CL(i-14:0/i-13:0/i-20:0/i-20:0) (SMP62234); Cardiolipin Biosynthesis CL(i-14:0/i-13:0/i-20:0/i-21:0) (SMP62235); Cardiolipin Biosynthesis CL(i-14:0/i-13:0/i-20:0/i-22:0) (SMP62236); Cardiolipin Biosynthesis CL(i-14:0/i-13:0/i-20:0/i-24:0) (SMP62237); Cardiolipin Biosynthesis CL(i-14:0/i-13:0/i-21:0/18:2(9Z,11Z)) (SMP62238); Cardiolipin Biosynthesis CL(i-14:0/i-13:0/i-21:0/a-13:0) (SMP62239); Cardiolipin Biosynthesis CL(i-14:0/i-13:0/i-21:0/a-15:0) (SMP62240); Cardiolipin Biosynthesis CL(i-14:0/i-13:0/i-21:0/a-17:0) (SMP62241); Cardiolipin Biosynthesis CL(i-14:0/i-13:0/i-21:0/a-21:0) (SMP62242); Cardiolipin Biosynthesis CL(i-14:0/i-13:0/i-21:0/a-25:0) (SMP62243); Cardiolipin Biosynthesis CL(i-14:0/i-13:0/i-21:0/i-12:0) (SMP62244); Cardiolipin Biosynthesis CL(i-14:0/i-13:0/i-21:0/i-13:0) (SMP62245); Cardiolipin Biosynthesis CL(i-14:0/i-13:0/i-21:0/i-14:0) (SMP62246); Cardiolipin Biosynthesis CL(i-14:0/i-13:0/i-21:0/i-15:0) (SMP62247); Cardiolipin Biosynthesis CL(i-14:0/i-13:0/i-21:0/i-16:0) (SMP62248); Cardiolipin Biosynthesis CL(i-14:0/i-13:0/i-21:0/i-17:0) (SMP62249); Cardiolipin Biosynthesis CL(i-14:0/i-13:0/i-21:0/i-18:0) (SMP62250); Cardiolipin Biosynthesis CL(i-14:0/i-13:0/i-21:0/i-19:0) (SMP62251); Cardiolipin Biosynthesis CL(i-14:0/i-13:0/i-21:0/i-20:0) (SMP62252); Cardiolipin Biosynthesis CL(i-14:0/i-13:0/i-21:0/i-21:0) (SMP62253); Cardiolipin Biosynthesis CL(i-14:0/i-13:0/i-21:0/i-22:0) (SMP62254); Cardiolipin Biosynthesis CL(i-14:0/i-13:0/i-21:0/i-24:0) (SMP62255); Cardiolipin Biosynthesis CL(i-14:0/i-13:0/i-22:0/18:2(9Z,11Z)) (SMP62256); Cardiolipin Biosynthesis CL(i-14:0/i-13:0/i-22:0/a-13:0) (SMP62257); Cardiolipin Biosynthesis CL(i-14:0/i-13:0/i-22:0/a-15:0) (SMP62258); Cardiolipin Biosynthesis CL(i-14:0/i-13:0/i-22:0/a-17:0) (SMP62259); Cardiolipin Biosynthesis CL(i-14:0/i-13:0/i-22:0/a-21:0) (SMP62260); Cardiolipin Biosynthesis CL(i-14:0/i-13:0/i-22:0/a-25:0) (SMP62261); Cardiolipin Biosynthesis CL(i-14:0/i-13:0/i-22:0/i-12:0) (SMP62262); Cardiolipin Biosynthesis CL(i-14:0/i-13:0/i-22:0/i-13:0) (SMP62263); Cardiolipin Biosynthesis CL(i-14:0/i-13:0/i-22:0/i-14:0) (SMP62264); Cardiolipin Biosynthesis CL(i-14:0/i-13:0/i-22:0/i-15:0) (SMP62265); Cardiolipin Biosynthesis CL(i-14:0/i-13:0/i-22:0/i-16:0) (SMP62266); Cardiolipin Biosynthesis CL(i-14:0/i-13:0/i-22:0/i-17:0) (SMP62267); Cardiolipin Biosynthesis CL(i-14:0/i-13:0/i-22:0/i-18:0) (SMP62268); Cardiolipin Biosynthesis CL(i-14:0/i-13:0/i-22:0/i-19:0) (SMP62269); Cardiolipin Biosynthesis CL(i-14:0/i-13:0/i-22:0/i-20:0) (SMP62270); Cardiolipin Biosynthesis CL(i-14:0/i-13:0/i-22:0/i-21:0) (SMP62271); Cardiolipin Biosynthesis CL(i-14:0/i-13:0/i-22:0/i-22:0) (SMP62272); Cardiolipin Biosynthesis CL(i-14:0/i-13:0/i-22:0/i-24:0) (SMP62273); Cardiolipin Biosynthesis CL(i-14:0/i-13:0/i-24:0/18:2(9Z,11Z)) (SMP62274); Cardiolipin Biosynthesis CL(i-14:0/i-13:0/i-24:0/a-13:0) (SMP62275); Cardiolipin Biosynthesis CL(i-14:0/i-13:0/i-24:0/a-15:0) (SMP62276); Cardiolipin Biosynthesis CL(i-14:0/i-13:0/i-24:0/a-17:0) (SMP62277); Cardiolipin Biosynthesis CL(i-14:0/i-13:0/i-24:0/a-21:0) (SMP62278); Cardiolipin Biosynthesis CL(i-14:0/i-13:0/i-24:0/a-25:0) (SMP62279); Cardiolipin Biosynthesis CL(i-14:0/i-13:0/i-24:0/i-12:0) (SMP62280); Cardiolipin Biosynthesis CL(i-14:0/i-13:0/i-24:0/i-13:0) (SMP62281); Cardiolipin Biosynthesis CL(i-14:0/i-13:0/i-24:0/i-14:0) (SMP62282); Cardiolipin Biosynthesis CL(i-14:0/i-13:0/i-24:0/i-15:0) (SMP62283); Cardiolipin Biosynthesis CL(i-14:0/i-13:0/i-24:0/i-16:0) (SMP62284); Cardiolipin Biosynthesis CL(i-14:0/i-13:0/i-24:0/i-17:0) (SMP62285); Cardiolipin Biosynthesis CL(i-14:0/i-13:0/i-24:0/i-18:0) (SMP62286); Cardiolipin Biosynthesis CL(i-14:0/i-13:0/i-24:0/i-19:0) (SMP62287); Cardiolipin Biosynthesis CL(i-14:0/i-13:0/i-24:0/i-20:0) (SMP62288); Cardiolipin Biosynthesis CL(i-14:0/i-13:0/i-24:0/i-21:0) (SMP62289); Cardiolipin Biosynthesis CL(i-14:0/i-13:0/i-24:0/i-22:0) (SMP62290); Cardiolipin Biosynthesis CL(i-14:0/i-13:0/i-24:0/i-24:0) (SMP62291); Cardiolipin Biosynthesis CL(i-14:0/i-14:0/18:2(9Z,11Z)/18:2(9Z,11Z)) (SMP62292); Cardiolipin Biosynthesis CL(i-14:0/i-14:0/18:2(9Z,11Z)/a-13:0) (SMP62293); Cardiolipin Biosynthesis CL(i-14:0/i-14:0/18:2(9Z,11Z)/a-15:0) (SMP62294); Cardiolipin Biosynthesis CL(i-14:0/i-14:0/18:2(9Z,11Z)/a-17:0) (SMP62295); Cardiolipin Biosynthesis CL(i-14:0/i-14:0/18:2(9Z,11Z)/a-21:0) (SMP62296); Cardiolipin Biosynthesis CL(i-14:0/i-14:0/18:2(9Z,11Z)/a-25:0) (SMP62297); Cardiolipin Biosynthesis CL(i-14:0/i-14:0/18:2(9Z,11Z)/i-12:0) (SMP62298); Cardiolipin Biosynthesis CL(i-14:0/i-14:0/18:2(9Z,11Z)/i-13:0) (SMP62299); Cardiolipin Biosynthesis CL(i-14:0/i-14:0/18:2(9Z,11Z)/i-14:0) (SMP62300); Cardiolipin Biosynthesis CL(i-14:0/i-14:0/18:2(9Z,11Z)/i-15:0) (SMP62301); Cardiolipin Biosynthesis CL(i-14:0/i-14:0/18:2(9Z,11Z)/i-16:0) (SMP62302); Cardiolipin Biosynthesis CL(i-14:0/i-14:0/18:2(9Z,11Z)/i-17:0) (SMP62303); Cardiolipin Biosynthesis CL(i-14:0/i-14:0/18:2(9Z,11Z)/i-18:0) (SMP62304); Cardiolipin Biosynthesis CL(i-14:0/i-14:0/18:2(9Z,11Z)/i-19:0) (SMP62305); Cardiolipin Biosynthesis CL(i-14:0/i-14:0/18:2(9Z,11Z)/i-20:0) (SMP62306); Cardiolipin Biosynthesis CL(i-14:0/i-14:0/18:2(9Z,11Z)/i-21:0) (SMP62307); Cardiolipin Biosynthesis CL(i-14:0/i-14:0/18:2(9Z,11Z)/i-22:0) (SMP62308); Cardiolipin Biosynthesis CL(i-14:0/i-14:0/18:2(9Z,11Z)/i-24:0) (SMP62309); Cardiolipin Biosynthesis CL(i-14:0/i-14:0/a-13:0/18:2(9Z,11Z)) (SMP62310); Cardiolipin Biosynthesis CL(i-14:0/i-14:0/a-13:0/a-13:0) (SMP62311); Cardiolipin Biosynthesis CL(i-14:0/i-14:0/a-13:0/a-15:0) (SMP62312); Cardiolipin Biosynthesis CL(i-14:0/i-14:0/a-13:0/a-17:0) (SMP62313); Cardiolipin Biosynthesis CL(i-14:0/i-14:0/a-13:0/a-21:0) (SMP62314); Cardiolipin Biosynthesis CL(i-14:0/i-14:0/a-13:0/a-25:0) (SMP62315); Cardiolipin Biosynthesis CL(i-14:0/i-14:0/a-13:0/i-12:0) (SMP62316); Cardiolipin Biosynthesis CL(i-14:0/i-14:0/a-13:0/i-13:0) (SMP62317); Cardiolipin Biosynthesis CL(i-14:0/i-14:0/a-13:0/i-14:0) (SMP62318); Cardiolipin Biosynthesis CL(i-14:0/i-14:0/a-13:0/i-15:0) (SMP62319); Cardiolipin Biosynthesis CL(i-14:0/i-14:0/a-13:0/i-16:0) (SMP62320); Cardiolipin Biosynthesis CL(i-14:0/i-14:0/a-13:0/i-17:0) (SMP62321); Cardiolipin Biosynthesis CL(i-14:0/i-14:0/a-13:0/i-18:0) (SMP62322); Cardiolipin Biosynthesis CL(i-14:0/i-14:0/a-13:0/i-19:0) (SMP62323); Cardiolipin Biosynthesis CL(i-14:0/i-14:0/a-13:0/i-20:0) (SMP62324); Cardiolipin Biosynthesis CL(i-14:0/i-14:0/a-13:0/i-21:0) (SMP62325); Cardiolipin Biosynthesis CL(i-14:0/i-14:0/a-13:0/i-22:0) (SMP62326); Cardiolipin Biosynthesis CL(i-14:0/i-14:0/a-13:0/i-24:0) (SMP62327); Cardiolipin Biosynthesis CL(i-14:0/i-14:0/a-15:0/18:2(9Z,11Z)) (SMP62328); Cardiolipin Biosynthesis CL(i-14:0/i-14:0/a-15:0/a-13:0) (SMP62329); Cardiolipin Biosynthesis CL(i-14:0/i-14:0/a-15:0/a-15:0) (SMP62330); Cardiolipin Biosynthesis CL(i-14:0/i-14:0/a-15:0/a-17:0) (SMP62331); Cardiolipin Biosynthesis CL(i-14:0/i-14:0/a-15:0/a-21:0) (SMP62332); Cardiolipin Biosynthesis CL(i-14:0/i-14:0/a-15:0/a-25:0) (SMP62333)